One subsystem of iCHOv1 (SBRG/bigg_models_data), a genome-scale metabolic model of an organism or community that the file does not name: 25 reactions and 8 genes.

1. RN0020
   proton + NADPH(-4) + O2 + Benzpyrene => H2O + NADP(-3) + Benzo[a]pyrene-2,3-oxide  (endoplasmic reticulum)

2. RN0021
   H2O + Benzo[a]pyrene-2,3-oxide <=> 2 proton + Benzo[a]pyrene-2,3-diol  (endoplasmic reticulum)

3. RN0021
   H2O + Benzo[a]pyrene-2,3-oxide <=> 2 proton + Benzo[a]pyrene-2,3-diol  (peroxisome)

4. RN0022
   H2O + Benzo[a]pyrene-4,5-oxide <=> Benzo[a]pyrene-4,5-diol  (cytosol)
   Genes: 100757328

5. RN0022
   H2O + Benzo[a]pyrene-4,5-oxide <=> 2 proton + Benzo[a]pyrene-4,5-diol  (endoplasmic reticulum)
   Genes: 100758590

6. RN0022
   H2O + Benzo[a]pyrene-4,5-oxide <=> 2 proton + Benzo[a]pyrene-4,5-diol  (peroxisome)
   Genes: 100757328

7. RN0023
   H2O + Benzo[a]pyrene-9,10-oxide <=> Benzo[a]pyrene-9,10-diol  (cytosol)
   Genes: 100757328

8. RN0023
   H2O + Benzo[a]pyrene-9,10-oxide <=> 2 proton + Benzo[a]pyrene-9,10-diol  (endoplasmic reticulum)
   Genes: 100758590

9. RN0023
   H2O + Benzo[a]pyrene-9,10-oxide <=> 2 proton + Benzo[a]pyrene-9,10-diol  (peroxisome)
   Genes: 100757328

10. RN0027
   3 proton + NADPH(-4) + O2 + 7,12-Dimethylbenz[a]anthracene => H2O + NADP(-3) + 7,12-Dimethylbenz[a]anthracene-3,4-oxide  (endoplasmic reticulum)
   Genes: ((100755851) or (100759241) or (100751269) or (100754177)) and (100689241)

11. RN0028
   H2O + 7,12-Dimethylbenz[a]anthracene-3,4-oxide <=> 7,12-Dimethylbenz[a]anthracene-3,4-diol  (endoplasmic reticulum)
   Genes: 100758590

12. RN0029
   NADPH(-4) + O2 + 7,12-Dimethylbenz[a]anthracene-3,4-diol => H2O + proton + NADP(-3) + 7,12-Dimethylbenz[a]anthracene-3,4-diol-1,2-epoxide  (endoplasmic reticulum)
   Genes: ((100755851) or (100759241) or (100751269) or (100766524) or (100754177)) and (100689241)

13. RN0028
   H2O + 7,12-Dimethylbenz[a]anthracene-3,4-oxide <=> 7,12-Dimethylbenz[a]anthracene-3,4-diol  (peroxisome)
   Genes: 100757328

14. RN0030
   3 proton + NADPH(-4) + O2 + Dibenzo[a,l]pyrene => H2O + NADP(-3) + Dibenzo[a,l]pyrene-11,12-epoxide  (endoplasmic reticulum)
   Genes: ((100755851) or (100751269) or (100754177)) and (100689241)

15. RN0031
   H2O + Dibenzo[a,l]pyrene-11,12-epoxide <=> Dibenzo[a,l]pyrene-11,12-diol  (endoplasmic reticulum)
   Genes: 100758590

16. RN0032
   NADPH(-4) + O2 + Dibenzo[a,l]pyrene-11,12-diol => H2O + proton + NADP(-3) + Dibenzo[a,l]pyrene-11,12-diol-13,14-epoxide  (endoplasmic reticulum)
   Genes: ((100754177) or (100755851) or (100759241) or (100751269) or (100766524)) and (100689241)

17. RN0031
   H2O + Dibenzo[a,l]pyrene-11,12-epoxide <=> Dibenzo[a,l]pyrene-11,12-diol  (peroxisome)
   Genes: 100757328

18. RN0020
   O2 + proton + NADPH(-4) + Benzpyrene => NADP(-3) + H2O + Benzo[a]pyrene-2,3-oxide  (cytosol)

19. RN0021
   H2O + Benzo[a]pyrene-2,3-oxide <=> Benzo[a]pyrene-2,3-diol  (cytosol)

20. RN0027
   O2 + 3 proton + NADPH(-4) + 7,12-Dimethylbenz[a]anthracene => NADP(-3) + H2O + 7,12-Dimethylbenz[a]anthracene-3,4-oxide  (cytosol)

21. RN0028
   H2O + 7,12-Dimethylbenz[a]anthracene-3,4-oxide <=> 7,12-Dimethylbenz[a]anthracene-3,4-diol  (cytosol)
   Genes: 100757328

22. RN0029
   O2 + NADPH(-4) + 7,12-Dimethylbenz[a]anthracene-3,4-diol => proton + NADP(-3) + H2O + 7,12-Dimethylbenz[a]anthracene-3,4-diol-1,2-epoxide  (cytosol)

23. RN0030
   O2 + 3 proton + NADPH(-4) + Dibenzo[a,l]pyrene => NADP(-3) + H2O + Dibenzo[a,l]pyrene-11,12-epoxide  (cytosol)

24. RN0031
   H2O + Dibenzo[a,l]pyrene-11,12-epoxide <=> Dibenzo[a,l]pyrene-11,12-diol  (cytosol)
   Genes: 100757328

25. RN0032
   O2 + NADPH(-4) + Dibenzo[a,l]pyrene-11,12-diol => proton + NADP(-3) + H2O + Dibenzo[a,l]pyrene-11,12-diol-13,14-epoxide  (cytosol)

Genes: 100757328, 100758590, 100755851, 100759241, 100751269, 100754177, 100689241, 100766524

Subsystem: XENOBIOTICS METABOLISM